. (ModelSEED/MicrobiomeNotebooks): Vitamin B6 metabolism
Organism: an organism or community that the file does not name
8 reactions and 5 genes.
The model file names no subsystems; reactions are grouped by the subsystem or pathway that their identifiers have in BiGG, VMH, KEGG or MetaCyc, so a group may be only a fragment of its pathway.

- NAD + 4-(Phosphonooxy)-threonine <-> NADH + H+ + 2-Amino-3-oxo-4-phosphonooxybutyrate in the cytosol. NAD-dependent threonine 4-phosphate dehydrogenase (EC 1.1.1.262), encoded by OLPOLE_03735.
- ATP + Pyridoxal -> ADP + Pyridoxal phosphate + H+ in the cytosol. ATP:pyridoxal 5'-phosphotransferase (EC 2.7.1.35), encoded by OLPOLE_16570.
- H2O + 4-(Phosphonooxy)-threonine -> Phosphate + 4-Hydroxy-L-threonine in the cytosol. O-Phospho-4-hydroxy-L-threonine phospho-lyase (adding water) (EC 4.2.3.1), encoded by OLPOLE_10785.
- ATP + Pyridoxol -> ADP + H+ + Pyridoxine phosphate in the cytosol. ATP:pyridoxine 5'-phosphotransferase (EC 2.7.1.-, 2.7.1.35), encoded by OLPOLE_16570.
- O2 + Pyridoxine phosphate -> Pyridoxal phosphate + H2O2 in the cytosol. Pyridoxine 5-phosphate:oxygen oxidoreductase (deaminating) (EC 1.4.3.5), encoded by OLPOLE_09920.
- ATP + PM -> ADP + H+ + Pyridoxamine phosphate in the cytosol. ATP:pyridoxal 5'-phosphotransferase (EC 2.7.1.35), encoded by OLPOLE_16570.
- H2O + O2 + Pyridoxamine phosphate -> NH3 + Pyridoxal phosphate + H2O2 in the cytosol. Pyridoxamine-5'-phosphate:oxygen oxidoreductase (deaminating) (EC 1.4.3.5), encoded by OLPOLE_09920.
- 2-Oxoglutarate + 4-(Phosphonooxy)-threonine <-> L-Glutamate + 2-Oxo-3-hydroxy-4-phosphobutanoate in the cytosol. O-Phospho-4-hydroxy-L-threonine:2-oxoglutarate aminotransferase (EC 2.6.1.52), encoded by OLPOLE_16545.